Carnobacterium_0 (cgj-tang/MAMBO_MCMC_run): Reactions with no subsystem (part 3 of 3)
Organism: an organism or community that the file does not name
334 reactions and 192 genes.

216. Phosphatidylserine syntase (n-C14:1) (rxn09207_c0), EC 2.7.8.8
   L-Serine + CDP-1,2-ditetradec-7-enoylglycerol -> CMP + H+ + phosphatidylserine ditetradec-7-enoyl  (cytosol_0)
   Genes: kb|g.924.peg.2058

217. Phosphatidylserine decarboxylase (n-C14:1) (rxn09199_c0), EC 4.1.1.65
   2 H+ + phosphatidylserine ditetradec-7-enoyl <-> CO2 + phosphatidylethanolamine ditetradec-7-enoyl  (cytosol_0)
   Genes: kb|g.924.peg.2226

218. diacylglycerol kinase (n-C14:1) (rxn08296_c0), EC 2.7.1.107
   ATP + 1,2-Diacyl-sn-glycerol ditetradec-7-enoyl <-> ADP + 1,2-ditetradec-7-enoyl-sn-glycerol 3-phosphate  (cytosol_0)
   Genes: kb|g.924.peg.1533

219. glycerol-3-phosphate acyltransferase (C12:0) (rxn08546_c0), EC 2.3.1.15
   Glycerol-3-phosphate + Dodecanoyl-ACP -> ACP + 1-dodecanoyl-sn-glycerol 3-phosphate  (cytosol_0)
   Genes: (kb|g.924.peg.704) and (kb|g.924.peg.117)

220. 1-tetradecanoyl-sn-glycerol 3-phosphate O-acyltransferase (n-C12:0) (rxn08083_c0), EC 2.3.1.51
   Dodecanoyl-ACP + 1-dodecanoyl-sn-glycerol 3-phosphate -> ACP + 1,2-didodecanoyl-sn-glycerol 3-phosphate  (cytosol_0)
   Genes: kb|g.924.peg.993

221. palmitoyl-glycerol-3-phosphate O-acyltransferase (rxn10202_c0), EC 2.3.1.15
   Glycerol-3-phosphate + Palmitoyl-CoA -> CoA + 1-hexadecanoyl-sn-glycerol 3-phosphate  (cytosol_0)
   Genes: (kb|g.924.peg.704) and (kb|g.924.peg.117)

222. glycerol-3-phosphate acyltransferase (C16:1) (rxn08550_c0), EC 2.3.1.15
   Glycerol-3-phosphate + Hexadecenoyl-ACP -> ACP + 1-hexadec-9-enoyl-sn-glycerol 3-phosphate  (cytosol_0)
   Genes: (kb|g.924.peg.704) and (kb|g.924.peg.117)

223. 1-hexadec-7-enoyl-sn-glycerol 3-phosphate O-acyltransferase (n-C16:1) (rxn08087_c0), EC 2.3.1.51
   Hexadecenoyl-ACP + 1-hexadec-9-enoyl-sn-glycerol 3-phosphate -> ACP + 1,2-dihexadec-9-enoyl-sn-glycerol 3-phosphate  (cytosol_0)
   Genes: kb|g.924.peg.993

224. 8-methyl-nonanoyl-ACP:malonyl-[acyl-carrier-protein] C-acyltransferase (decarboxylating) (rxn05421_c0), EC 2.3.1.0
   H+ + Malonyl-acyl-carrierprotein- + 8-methyl-nonanoyl-ACP -> CO2 + ACP + 10-methyl-3-oxo-undecanoyl-ACP  (cytosol_0)
   Genes: (kb|g.924.peg.514) and (kb|g.924.peg.159)

225. 10-methyl-3-oxo-undecanoyl-ACP:NADP+ oxidoreductase (rxn05422_c0), EC 1.1.1.0
   NADPH + H+ + 10-methyl-3-oxo-undecanoyl-ACP <-> NADP + 10-methyl-3-hydroxy-undecanoyl-ACP  (cytosol_0)
   Genes: (kb|g.924.peg.939) or (kb|g.924.peg.653) or (kb|g.924.peg.289)

226. 10-methyl-3-hydroxy-undecanoyl-ACP hydro-lyase (rxn05423_c0), EC 4.2.1.0
   10-methyl-3-hydroxy-undecanoyl-ACP <-> H2O + 10-methyl-trans-undec-2-enoyl-ACP  (cytosol_0)
   Genes: kb|g.924.peg.442

227. D-Mannose-6-phosphate ketol-isomerase (rxn00559_c0), EC 5.3.1.8
   D-mannose-6-phosphate <-> D-fructose-6-phosphate  (cytosol_0)
   Genes: kb|g.924.peg.2069

228. D-Glucose-6-phosphate ketol-isomerase (rxn00558_c0), EC 5.3.1.9
   D-glucose-6-phosphate <-> D-fructose-6-phosphate  (cytosol_0)
   Genes: kb|g.924.peg.1279

229. D-Mannitol-1-phosphate:NAD+ 5-oxidoreductase (rxn00546_c0), EC 1.1.1.17
   NAD + D-mannitol-1-phosphate <-> NADH + H+ + D-fructose-6-phosphate  (cytosol_0)
   Genes: kb|g.924.peg.603

230. ATP:D-fructose 6-phosphotransferase (rxn00547_c0), EC 2.7.1.1, 2.7.1.4
   ATP + D-Fructose <-> ADP + D-fructose-6-phosphate  (cytosol_0)
   Genes: kb|g.924.peg.1205

231. anteisopentadecanoyl-UDP-glucosyltransferase (monoglucosyl) (rxn10287_c0)
   UDP-glucose + 1,2-Dianteisopentadecanoyl-sn-glycerol <-> UDP + Monoglucosyl-1,2 dianteisopentadecanoylglycerol  (cytosol_0)
   Genes: kb|g.924.peg.1990

232. anteisopentadecanoyl-UDP-glucosyltransferase (diglucosyl) (rxn10278_c0)
   UDP-glucose + Monoglucosyl-1,2 dianteisopentadecanoylglycerol <-> UDP + Diglucosyl-1,2 dianteisopentadecanoylglycerol  (cytosol_0)
   Genes: kb|g.924.peg.1990

233. PPTT (rxn03892_c0), EC 2.5.1.-, 2.5.1.33
   Isopentenyldiphosphate + pendp -> PPi + all-trans-Hexaprenyl diphosphate  (cytosol_0)
   Genes: (kb|g.924.peg.1664) or (kb|g.924.peg.1859)

234. trans-hexaprenyltranstransferase (rxn03891_c0), EC 2.5.1.-, 2.5.1.30
   Isopentenyldiphosphate + all-trans-Hexaprenyl diphosphate -> PPi + all-trans-Heptaprenyl diphosphate  (cytosol_0)
   Genes: (kb|g.924.peg.1859) and (kb|g.924.peg.1664)

235. rxn12008 (rxn12008_c0), EC 2.5.1.-
   Isopentenyldiphosphate + all-trans-Heptaprenyl diphosphate -> PPi + Farnesylfarnesylgeraniol  (cytosol_0)
   Genes: unknown gene

236. isohexadecanoyl-lipoteichoic acid synthesis (n=24), linked, N-acetylglucosamine substituted (rxn10315_c0), EC 2.7.8.-
   24 UDP-N-acetylglucosamine + Isohexadecanoyllipoteichoic acid (n=24), linked, unsubstituted <-> 24 UDP + Isohexadecanoyllipoteichoic acid (n=24), linked, N-acetyl-D-glucosamine  (cytosol_0)
   Genes: kb|g.924.peg.1955

237. FACOAL160(ISO) (rxn05250_c0), EC 6.2.1.3
   ATP + CoA + H+ + fa6 -> PPi + AMP + fa6coa  (cytosol_0)
   Genes: kb|g.924.peg.1441

238. Salicin 6-phosphate glucohydrolase (rxn09992_c0)
   H2O + Salicin-6P -> D-glucose-6-phosphate + Saligenin  (cytosol_0)
   Genes: (kb|g.924.peg.1673) or (kb|g.924.peg.1173) or (kb|g.924.peg.2049) or (kb|g.924.peg.1024)

239. Arbutin 6-phosphate glucohydrolase (rxn08025_c0), EC 3.2.1.86
   H2O + Arbutin-6P <-> D-glucose-6-phosphate + Quinol  (cytosol_0)
   Genes: (kb|g.924.peg.1673) or (kb|g.924.peg.1173) or (kb|g.924.peg.2049) or (kb|g.924.peg.1024)

240. palmitoyl-lipoteichoic acid synthesis (n=24), linked, glucose substituted (rxn10298_c0), EC 2.4.1.52
   24 UDP-glucose + Palmitoyllipoteichoic acid (n=24), linked, unsubstituted <-> 24 UDP + Palmitoyllipoteichoic acid (n=24), linked, glucose substituted  (cytosol_0)
   Genes: kb|g.924.peg.794

241. 6-Phospho-beta-D-glucosyl-(1,4)-D-gluxose glucohydrolase (rxn00608_c0), EC 3.2.1.86
   H2O + cellobiose 6-phoshate -> D-Glucose + D-glucose-6-phosphate  (cytosol_0)
   Genes: (kb|g.924.peg.1673) or (kb|g.924.peg.1173) or (kb|g.924.peg.2049) or (kb|g.924.peg.1024)

242. Maltodextrin glucosidase (maltopentaose) (rxn08934_c0)
   H2O + Maltopentaose <-> D-Glucose + Maltotetraose  (cytosol_0)
   Genes: (kb|g.924.peg.1611) or (kb|g.924.peg.1745)

243. Maltodextrin glucosidase (maltohexaose) (rxn08935_c0)
   H2O + Maltohexaose <-> D-Glucose + Maltopentaose  (cytosol_0)
   Genes: (kb|g.924.peg.1611) or (kb|g.924.peg.1745)

244. beta-glucosidase (methyl-alpha-D-glucoside) (rxn09978_c0), EC 3.2.1.21
   H2O + alpha-Methyl-D-glucoside <-> D-Glucose + Methanol  (cytosol_0)
   Genes: (kb|g.924.peg.1203) or (kb|g.924.peg.1132) or (kb|g.924.peg.1660)

245. Maltodextrin glucosidase (maltoheptaose) (rxn08936_c0)
   H2O + Maltoheptaose <-> D-Glucose + Maltohexaose  (cytosol_0)
   Genes: (kb|g.924.peg.1611) or (kb|g.924.peg.1745)

246. beta-glucosidase (rxn09979_c0), EC 3.2.1.21
   H2O + beta-Methylglucoside <-> D-Glucose + Methanol  (cytosol_0)
   Genes: (kb|g.924.peg.1203) or (kb|g.924.peg.1132) or (kb|g.924.peg.1660)

247. Maltodextrin glucosidase (maltotetraose) (rxn08933_c0)
   H2O + Maltotetraose <-> D-Glucose + Amylotriose  (cytosol_0)
   Genes: (kb|g.924.peg.1611) or (kb|g.924.peg.1745)

248. Dihydrolipoamide:NAD+ oxidoreductase (rxn01241_c0), EC 1.8.1.4
   NAD + Dihydrolipoamide <-> NADH + H+ + Lipoamide  (cytosol_0)
   Genes: (kb|g.924.peg.1292) or (kb|g.924.peg.606) or ((kb|g.924.peg.2228) or (kb|g.924.peg.1652))

249. isohexadecanoyl-lipoteichoic acid synthesis (n=24), linked, glucose substituted (rxn10306_c0), EC 2.4.1.52
   24 UDP-glucose + Isohexadecanoyllipoteichoic acid (n=24), linked, unsubstituted <-> 24 UDP + Isohexadecanoyllipoteichoic acid (n=24), linked, glucose substituted  (cytosol_0)
   Genes: kb|g.924.peg.794

250. anteisoheptadecanoyl-UDP-glucosyltransferase (monoglucosyl) (rxn10284_c0)
   UDP-glucose + 1,2-Dianteisoheptadecanoyl-sn-glycerol <-> UDP + Monoglucosyl-1,2 dianteisoheptadecanoylglycerol  (cytosol_0)
   Genes: kb|g.924.peg.1990

251. anteisoheptadecanoyl-UDP-glucosyltransferase (diglucosyl) (rxn10275_c0)
   UDP-glucose + Monoglucosyl-1,2 dianteisoheptadecanoylglycerol <-> UDP + Diglucosyl-1,2 dianteisoheptadecanoylglycerol  (cytosol_0)
   Genes: kb|g.924.peg.1990

252. anteisoheptadecanoyl-lipoteichoic acid synthesis (n=24), linked, unsubstituted (rxn10293_c0), EC 2.7.8.12
   24 CDPglycerol + Diglucosyl-1,2 dianteisoheptadecanoylglycerol -> 24 CMP + Anteisoheptadecanoyllipoteichoic acid (n=24), linked, unsubstituted  (cytosol_0)
   Genes: unknown gene

253. anteisoheptadecanoyl-lipoteichoic acid synthesis (n=24), linked, glucose substituted (rxn10302_c0), EC 2.4.1.52
   24 UDP-glucose + Anteisoheptadecanoyllipoteichoic acid (n=24), linked, unsubstituted <-> 24 UDP + Anteisoheptadecanoyllipoteichoic acid (n=24), linked, glucose substituted  (cytosol_0)
   Genes: kb|g.924.peg.794

254. anteisoheptadecanoyl-lipoteichoic acid synthesis (n=24), linked, N-acetylglucosamine substituted (rxn10311_c0), EC 2.7.8.-
   24 UDP-N-acetylglucosamine + Anteisoheptadecanoyllipoteichoic acid (n=24), linked, unsubstituted <-> 24 UDP + Anteisoheptadecanoyllipoteichoic acid (n=24), linked, N-acetyl-D-glucosamine  (cytosol_0)
   Genes: kb|g.924.peg.1955

255. anteisoheptadecanoyl-lipoteichoic acid synthesis (n=24), unlinked, D-alanine substituted (rxn10320_c0)
   24 ATP + 24 D-Alanine + Anteisoheptadecanoyllipoteichoic acid (n=24), linked, unsubstituted -> 24 PPi + 24 AMP + Anteisoheptadecanoyllipoteichoic acid (n=24), linked, D-alanine substituted  (cytosol_0)
   Genes: unknown gene

256. isotetradecanoyl-lipoteichoic acid synthesis (n=24), linked, glucose substituted (rxn10303_c0), EC 2.4.1.52
   24 UDP-glucose + Isotetradecanoyllipoteichoic acid (n=24), linked, unsubstituted <-> 24 UDP + Isotetradecanoyllipoteichoic acid (n=24), linked, glucose substituted  (cytosol_0)
   Genes: kb|g.924.peg.794

257. RNA transcription (rxn13784_c0)
   -> RNA transcription  (cytosol_0)
   Genes: (kb|g.924.peg.667) and (kb|g.924.peg.555) and (kb|g.924.peg.1538) and (kb|g.924.peg.672) and (kb|g.924.peg.2269) and unknown gene and (kb|g.924.peg.2179) and (kb|g.924.peg.184) and (kb|g.924.peg.1106) and (kb|g.924.peg.998) and (kb|g.924.peg.335) and (kb|g.924.peg.1443) and (kb|g.924.peg.1432)

258. FACOAL170(ISO) (rxn05252_c0), EC 6.2.1.3
   ATP + CoA + H+ + fa11 -> PPi + AMP + fa11coa  (cytosol_0)
   Genes: kb|g.924.peg.1441

259. Isomaltose 6-alpha-D-glucanohydrolase (rxn01259_c0), EC 3.2.1.10
   H2O + Brachiose -> 2 D-Glucose  (cytosol_0)
   Genes: (kb|g.924.peg.1611) or (kb|g.924.peg.1745)

260. isoheptadecanoyl-UDP-glucosyltransferase (monoglucosyl) (rxn10283_c0)
   UDP-glucose + 1,2-Diisoheptadecanoyl-sn-glycerol <-> UDP + Monoglucosyl-1,2 diisoheptadecanoylglycerol  (cytosol_0)
   Genes: kb|g.924.peg.1990

261. isoheptadecanoyl-UDP-glucosyltransferase (diglucosyl) (rxn10274_c0)
   UDP-glucose + Monoglucosyl-1,2 diisoheptadecanoylglycerol <-> UDP + Diglucosyl-1,2 diisoheptadecanoylglycerol  (cytosol_0)
   Genes: kb|g.924.peg.1990

262. isoheptadecanoyl-lipoteichoic acid synthesis (n=24), linked, unsubstituted (rxn10292_c0), EC 2.7.8.12
   24 CDPglycerol + Diglucosyl-1,2 diisoheptadecanoylglycerol -> 24 CMP + Isoheptadecanoyllipoteichoic acid (n=24), linked, unsubstituted  (cytosol_0)
   Genes: unknown gene

263. isoheptadecanoyl-lipoteichoic acid synthesis (n=24), linked, N-acetylglucosamine substituted (rxn10310_c0), EC 2.7.8.-
   24 UDP-N-acetylglucosamine + Isoheptadecanoyllipoteichoic acid (n=24), linked, unsubstituted <-> 24 UDP + Isoheptadecanoyllipoteichoic acid (n=24), linked, N-acetyl-D-glucosamine  (cytosol_0)
   Genes: kb|g.924.peg.1955

264. isoheptadecanoyl-lipoteichoic acid synthesis (n=24), linked, glucose substituted (rxn10301_c0), EC 2.4.1.52
   24 UDP-glucose + Isoheptadecanoyllipoteichoic acid (n=24), linked, unsubstituted <-> 24 UDP + Isoheptadecanoyllipoteichoic acid (n=24), linked, glucose substituted  (cytosol_0)
   Genes: kb|g.924.peg.794

265. isoheptadecanoyl-lipoteichoic acid synthesis (n=24), unlinked, D-alanine substituted (rxn10319_c0)
   24 ATP + 24 D-Alanine + Isoheptadecanoyllipoteichoic acid (n=24), linked, unsubstituted -> 24 PPi + 24 AMP + Isoheptadecanoyllipoteichoic acid (n=24), linked, D-alanine substituted  (cytosol_0)
   Genes: unknown gene

266. isopentadecanoyl-UDP-glucosyltransferase (monoglucosyl) (rxn10286_c0)
   UDP-glucose + 1,2-Diisopentadecanoyl-sn-glycerol <-> UDP + Monoglucosyl-1,2 diisopentadecanoylglycerol  (cytosol_0)
   Genes: kb|g.924.peg.1990

267. isopentadecanoyl-UDP-glucosyltransferase (diglucosyl) (rxn10277_c0)
   UDP-glucose + Monoglucosyl-1,2 diisopentadecanoylglycerol <-> UDP + Diglucosyl-1,2 diisopentadecanoylglycerol  (cytosol_0)
   Genes: kb|g.924.peg.1990

268. L-Lactate dehydrogenase (ubiquinone) (rxn08792_c0), EC 1.1.2.3
   L-Lactate + Ubiquinone-8 -> Pyruvate + Ubiquinol-8  (cytosol_0)
   Genes: (kb|g.924.peg.2018) or (kb|g.924.peg.346)

269. 4-methyl-pentanoyl-ACP:malonyl-[acyl-carrier-protein] C-acyltransferase (decarboxylating) (rxn05413_c0), EC 2.3.1.0
   H+ + Malonyl-acyl-carrierprotein- + 4-methyl-pentanoyl-ACP -> CO2 + ACP + 6-methyl-3-oxo-heptanoyl-ACP  (cytosol_0)
   Genes: (kb|g.924.peg.514) and (kb|g.924.peg.159)

270. 6-methyl-3-oxo-heptanoyl-ACP:NADP+ oxidoreductase (rxn05414_c0), EC 1.1.1.0
   NADPH + H+ + 6-methyl-3-oxo-heptanoyl-ACP <-> NADP + 6-methyl-3-hydroxy-heptanoyl-ACP  (cytosol_0)
   Genes: (kb|g.924.peg.939) or (kb|g.924.peg.653) or (kb|g.924.peg.289)

271. 6-methyl-3-hydroxy-heptanoyl-ACP hydro-lyase (rxn05415_c0), EC 4.2.1.0
   6-methyl-3-hydroxy-heptanoyl-ACP <-> H2O + 6-methyl-trans-hept-2-enoyl-ACP  (cytosol_0)
   Genes: kb|g.924.peg.442

272. myristoyl-lipoteichoic acid synthesis (n=24), linked, glucose substituted (rxn10299_c0), EC 2.4.1.52
   24 UDP-glucose + Myristoyllipoteichoic acid (n=24), linked, unsubstituted <-> 24 UDP + Myristoyllipoteichoic acid (n=24), linked, glucose substituted  (cytosol_0)
   Genes: kb|g.924.peg.794

273. acyl-CoA dehydrogenase (dodecanoyl-CoA) (rxn10013_c0)
   NADH + H+ + (2E)-Dodecenoyl-CoA -> NAD + Lauroyl-CoA  (cytosol_0)
   Genes: kb|g.924.peg.1139

274. FACOAL140(ISO) (rxn05247_c0), EC 6.2.1.3
   ATP + CoA + H+ + fa1 -> PPi + AMP + fa1coa  (cytosol_0)
   Genes: kb|g.924.peg.1441

275. acyl-CoA dehydrogenase (hexadecanoyl-CoA) (rxn05732_c0)
   NADH + H+ + (2E)-Hexadecenoyl-CoA -> NAD + Palmitoyl-CoA  (cytosol_0)
   Genes: kb|g.924.peg.1139

276. NADH:hydrogen-peroxide oxidoreductase (rxn00066_c0), EC 1.11.1.1
   NADH + H2O2 + H+ -> 2 H2O + NAD  (cytosol_0)
   Genes: kb|g.924.peg.186

277. guanylate kinase (GMP:dATP) (rxn09562_c0)
   dATP + GMP <-> GDP + dADP  (cytosol_0)
   Genes: kb|g.924.peg.215

278. FACOAL150(anteiso) (rxn05248_c0), EC 6.2.1.3
   ATP + CoA + H+ + fa4 -> PPi + AMP + fa4coa  (cytosol_0)
   Genes: kb|g.924.peg.1441

279. palmitoyl-lipoteichoic acid synthesis (n=24), linked, N-acetylglucosamine substituted (rxn10307_c0), EC 2.7.8.-
   24 UDP-N-acetylglucosamine + Palmitoyllipoteichoic acid (n=24), linked, unsubstituted <-> 24 UDP + Palmitoyllipoteichoic acid (n=24), linked, N-acetyl-D-glucosamine  (cytosol_0)
   Genes: kb|g.924.peg.1955

280. 12-methyl-tridecanoyl-ACP:malonyl-[acyl-carrier-protein] C-acyltransferase (decarboxylating) (rxn05429_c0), EC 2.3.1.0
   H+ + Malonyl-acyl-carrierprotein- + 12-methyl-tridecanoyl-ACP -> CO2 + ACP + 14-methyl-3-oxo-pentadecanoyl-ACP  (cytosol_0)
   Genes: (kb|g.924.peg.514) and (kb|g.924.peg.159)

281. 14-methyl-3-oxo-pentadecanoyl-ACP:NADP+ oxidoreductase (rxn05430_c0), EC 1.1.1.0
   NADPH + H+ + 14-methyl-3-oxo-pentadecanoyl-ACP <-> NADP + 14-methyl-3-hydroxy-pentadecanoyl-ACP  (cytosol_0)
   Genes: (kb|g.924.peg.939) or (kb|g.924.peg.653) or (kb|g.924.peg.289)

282. 14-methyl-3-hydroxy-pentadecanoyl-ACP hydro-lyase (rxn05431_c0), EC 4.2.1.0
   14-methyl-3-hydroxy-pentadecanoyl-ACP <-> H2O + 14-methyl-trans-pentadec-2-enoyl-ACP  (cytosol_0)
   Genes: kb|g.924.peg.442

283. adenylate kinase (Inorganic triphosphate) (rxn10052_c0)
   AMP + H+ + Triphosphate <-> ADP + PPi  (cytosol_0)
   Genes: kb|g.924.peg.1753

284. isotetradecanoyl-UDP-glucosyltransferase (monoglucosyl) (rxn10285_c0)
   UDP-glucose + 1,2-Diisotetradecanoyl-sn-glycerol <-> UDP + Monoglucosyl-1,2 diisotetradecanoylglycerol  (cytosol_0)
   Genes: kb|g.924.peg.1990

285. isotetradecanoyl-UDP-glucosyltransferase (diglucosyl) (rxn10276_c0)
   UDP-glucose + Monoglucosyl-1,2 diisotetradecanoylglycerol <-> UDP + Diglucosyl-1,2 diisotetradecanoylglycerol  (cytosol_0)
   Genes: kb|g.924.peg.1990

286. isotetradecanoyl-lipoteichoic acid synthesis (n=24), linked, N-acetylglucosamine substituted (rxn10312_c0), EC 2.7.8.-
   24 UDP-N-acetylglucosamine + Isotetradecanoyllipoteichoic acid (n=24), linked, unsubstituted <-> 24 UDP + Isotetradecanoyllipoteichoic acid (n=24), linked, N-acetyl-D-glucosamine  (cytosol_0)
   Genes: kb|g.924.peg.1955

287. FACOAL170(anteiso) (rxn05251_c0), EC 6.2.1.3
   ATP + CoA + H+ + fa12 -> PPi + AMP + fa12coa  (cytosol_0)
   Genes: kb|g.924.peg.1441

288. 10-methyl-undecanoyl-ACP:malonyl-[acyl-carrier-protein] C-acyltransferase (decarboxylating) (rxn05425_c0), EC 2.3.1.0
   H+ + Malonyl-acyl-carrierprotein- + 10-methyl-undecanoyl-ACP -> CO2 + ACP + 12-methyl-3-oxo-tridecanoyl-ACP  (cytosol_0)
   Genes: (kb|g.924.peg.514) and (kb|g.924.peg.159)

289. 12-methyl-3-oxo-tridecanoyl-ACP:NADP+ oxidoreductase (rxn05426_c0), EC 1.1.1.0
   NADPH + H+ + 12-methyl-3-oxo-tridecanoyl-ACP <-> NADP + 12-methyl-3-hydroxy-tridecanoyl-ACP  (cytosol_0)
   Genes: (kb|g.924.peg.939) or (kb|g.924.peg.653) or (kb|g.924.peg.289)

290. 12-methyl-3-hydroxy-tridecanoyl-ACP hydro-lyase (rxn05427_c0), EC 4.2.1.0
   12-methyl-3-hydroxy-tridecanoyl-ACP <-> H2O + 12-methyl-trans-tridec-2-enoyl-ACP  (cytosol_0)
   Genes: kb|g.924.peg.442

291. Undecaprenyl-diphospho-N-acetylmuramoyl-(N-acetylglucosamine)- (rxn03406_c0), EC 6.3.1.2
   ATP + NH3 + Undecaprenyl-diphospho-N-acetylmuramoyl-(N-acetylglucosamine)-L-alanyl-D-glutamyl-L-lysyl-D-alanyl-D-alanine -> ADP + Phosphate + H+ + Undecaprenyl-diphospho-N-acetylmuramoyl-(N-acetylglucosamine)-L-alanyl-D-glutaminyl-L-lysyl-D-alanyl-D-alanine  (cytosol_0)
   Genes: kb|g.924.peg.145

292. 3-Hydroxy-2-methylpropanoate:NAD+ oxidoreductase (rxn01480_c0), EC 1.1.1.31
   NAD + 3-Hydroxyisobutyrate <-> NADH + H+ + 3-Oxo-2-methylpropanoate  (cytosol_0)
   Genes: kb|g.924.peg.1405

293. aldehyde dehydrogenase (aminoacetaldehyde, NAD) (rxn05735_c0)
   H2O + NAD + Aminoacetaldehyde -> NADH + Glycine + 2 H+  (cytosol_0)
   Genes: kb|g.924.peg.1144

294. aminopeptidase (rxn12638_c0)
   H2O + gly-pro-L -> Glycine + H+ + L-Proline  (cytosol_0)
   Genes: (kb|g.924.peg.2038) or ((kb|g.924.peg.611) or (kb|g.924.peg.1015))

295. aminopeptidase (rxn12643_c0), EC 3.4.13.18
   H2O + Ala-Leu -> L-Alanine + L-Leucine  (cytosol_0)
   Genes: (kb|g.924.peg.2038) or ((kb|g.924.peg.611) or (kb|g.924.peg.1015))

296. fatty-acid--CoA ligase (octadecenoate) (rxn09448_c0)
   ATP + CoA + H+ + octadecenoate -> PPi + AMP + Octadecenoyl-CoA  (cytosol_0)
   Genes: kb|g.924.peg.1441

297. anteisopentadecanoyl-lipoteichoic acid synthesis (n=24), linked, N-acetylglucosamine substituted (rxn10314_c0), EC 2.7.8.-
   24 UDP-N-acetylglucosamine + Anteisopentadecanoyllipoteichoic acid (n=24), linked, unsubstituted <-> 24 UDP + Anteisopentadecanoyllipoteichoic acid (n=24), linked, N-acetyl-D-glucosamine  (cytosol_0)
   Genes: kb|g.924.peg.1955

298. stearoyl-UDP-glucosyltransferase (monoglucosyl) (rxn10282_c0)
   UDP-glucose + 1,2-Diacyl-sn-glycerol dioctadecanoyl <-> UDP + Monoglucosyl-1,2 distearoylglycerol  (cytosol_0)
   Genes: kb|g.924.peg.1990

299. stearoyl-UDP-glucosyltransferase (diglucosyl) (rxn10273_c0)
   UDP-glucose + Monoglucosyl-1,2 distearoylglycerol <-> UDP + Diglucosyl-1,2 distearoylglycerol  (cytosol_0)
   Genes: kb|g.924.peg.1990

300. stearoyl-lipoteichoic acid synthesis (n=24), linked, unsubstituted (rxn10291_c0), EC 2.7.8.12
   24 CDPglycerol + Diglucosyl-1,2 distearoylglycerol -> 24 CMP + Stearoyllipoteichoic acid (n=24), linked, unsubstituted  (cytosol_0)
   Genes: unknown gene

301. stearoyl-lipoteichoic acid synthesis (n=24), linked, N-acetylglucosamine substituted (rxn10309_c0), EC 2.7.8.-
   24 UDP-N-acetylglucosamine + Stearoyllipoteichoic acid (n=24), linked, unsubstituted <-> 24 UDP + Stearoyllipoteichoic acid (n=24), linked, N-acetyl-D-glucosamine  (cytosol_0)
   Genes: kb|g.924.peg.1955

302. stearoyl-lipoteichoic acid synthesis (n=24), linked, glucose substituted (rxn10300_c0), EC 2.4.1.52
   24 UDP-glucose + Stearoyllipoteichoic acid (n=24), linked, unsubstituted <-> 24 UDP + Stearoyllipoteichoic acid (n=24), linked, glucose substituted  (cytosol_0)
   Genes: kb|g.924.peg.794

303. stearoyl-lipoteichoic acid synthesis (n=24), unlinked, D-alanine substituted (rxn10318_c0)
   24 ATP + 24 D-Alanine + Stearoyllipoteichoic acid (n=24), linked, unsubstituted -> 24 PPi + 24 AMP + Stearoyllipoteichoic acid (n=24), linked, D-alanine substituted  (cytosol_0)
   Genes: unknown gene

304. fatty-acid--CoA ligase (hexadecenoate), peroxisomal (rxn09450_c0)
   ATP + CoA + H+ + hexadecenoate -> PPi + AMP + Hexadecenoyl-CoA  (cytosol_0)
   Genes: kb|g.924.peg.1441

305. acyl-CoA dehydrogenase (decanoyl-CoA) (rxn10012_c0)
   NADH + H+ + (2E)-Decenoyl-CoA -> NAD + Decanoyl-CoA  (cytosol_0)
   Genes: kb|g.924.peg.1139

306. isopentadecanoyl-lipoteichoic acid synthesis (n=24), linked, N-acetylglucosamine substituted (rxn10313_c0), EC 2.7.8.-
   24 UDP-N-acetylglucosamine + Isopentadecanoyllipoteichoic acid (n=24), linked, unsubstituted <-> 24 UDP + Isopentadecanoyllipoteichoic acid (n=24), linked, N-acetyl-D-glucosamine  (cytosol_0)
   Genes: kb|g.924.peg.1955

307. Maltodextrin glucosidase (dextrin) (rxn09989_c0)
   5 H2O + Dextrin -> 6 D-Glucose  (cytosol_0)
   Genes: (kb|g.924.peg.1611) or (kb|g.924.peg.1745)

308. (S)-2-methylbutanoyl-CoA:oxygen 2,3-oxidoreductase (rxn02268_c0), EC 1.3.99.2
   O2 + 2 2-Methylbutyryl-CoA <-> 2 H2O + 2 Tiglyl-CoA  (cytosol_0)
   Genes: (kb|g.924.peg.1139) or ((kb|g.924.peg.390) or (kb|g.924.peg.1567))

309. rxn04132 (rxn04132_c0)
   H2O + 5-Hydroxyisourate -> CO2 + (R)-Allantoin  (cytosol_0)
   Genes: unknown gene

310. rxn04133 (rxn04133_c0)
   H2O + 5-Hydroxyisourate -> CO2 + Allantoin  (cytosol_0)
   Genes: unknown gene

311. 2-octaprenylphenol hydroxylase (rxn12225_c0)
   O2 + 2 2-Octaprenylphenol -> 2 2-Octaprenyl-6-hydroxyphenol  (cytosol_0)
   Genes: unknown gene

312. 2-octaprenyl-6-methoxyphenol hydroxylase (rxn12224_c0)
   O2 + 2-Octaprenyl-6-methoxyphenol -> H2O + 2-Octaprenyl-6-methoxy-1,4-benzoquinone  (cytosol_0)
   Genes: unknown gene

313. Adenosine 3',5'-bisphosphate 3'(2')-phosphohydrolase (rxn00137_c0), EC 3.1.3.7
   H2O + Adenosine 3-5-bisphosphate -> Phosphate + AMP + H+  (cytosol_0)
   Genes: unknown gene

314. TECA4S (rxn10197_c0)
   H2O + 30 UDP-glucose + 30 UDP-N-acetyl-D-galactosamine -> 30 UDP + 30 UMP + tcam  (cytosol_0)
   Genes: unknown gene

315. CDP-glycerol:poly(glycerophosphate) glycerophosphotransferase (rxn10192_c0), EC 2.7.8.12
   45 CDPglycerol + N-Acetyl-beta-D-mannosaminyl-1,4-N-acetyl-D- glucosaminyldiphosphoundecaprenol -> 45 CMP + Prenol-45n teichoic acid  (cytosol_0)
   Genes: unknown gene

316. Poly(glycerol-phosphate) alpha-glucosyltransferase (rxn10193_c0), EC 2.4.1.52
   45 UDP-glucose + Prenol-45n teichoic acid <-> 45 UDP + Prenol-45n teichoic acid-glucose substituted  (cytosol_0)
   Genes: kb|g.924.peg.794

317. D-alanine-poly(phosphoribitol) ligase (rxn10191_c0), EC 6.1.1.13
   45 ATP + 45 D-Alanine + Prenol-45n teichoic acid -> 45 PPi + 45 AMP + Prenol-45n teichoic acid-alanine substituted  (cytosol_0)
   Genes: unknown gene

318. fumarate reductase (rxn08527_c0), EC 1.3.99.1
   Fumarate + Menaquinol 8 <-> Succinate + Menaquinone 8  (cytosol_0)
   Genes: unknown genes and (kb|g.924.peg.2178)

319. fumarate reductase (rxn08528_c0), EC 1.3.99.1
   Fumarate + 2-Demethylmenaquinol 8 <-> Succinate + 2-Demethylmenaquinone 8  (cytosol_0)
   Genes: unknown genes and (kb|g.924.peg.2178)

320. protoporphyrinogen oxidase (anaerobic) (rxn09180_c0), EC 1.3.3.4
   3 Succinate + Protoporphyrin -> 3 Fumarate + ProtoporphyrinogenIX  (cytosol_0)
   Genes: unknown gene

321. NADH dehydrogenase (demethylmenaquinone-8 & 0 protons) (rxn08976_c0), EC 1.6.5.2, 1.6.5.3
   NADH + H+ + 2-Demethylmenaquinone 8 -> NAD + 2-Demethylmenaquinol 8  (cytosol_0)
   Genes: (kb|g.924.peg.1221) or (kb|g.924.peg.1769)

322. S-adenosylmethione:2-demethylmenaquinone methyltransferase (rxn10094_c0)
   S-Adenosyl-L-methionine + 2-Demethylmenaquinone 8 -> S-Adenosyl-homocysteine + H+ + Menaquinone 8  (cytosol_0)
   Genes: unknown gene

323. S-adenosylmethione:2-demthylmenaquinone methyltransferase (menaquinone 7) (rxn13661_c0)
   S-Adenosyl-homocysteine + H+ + Menaquinone 7 -> S-Adenosyl-L-methionine + 2dmmq7  (cytosol_0)
   Genes: unknown gene

324. DHNAOT7 (rxn05267_c0)
   NADH + CO2 + PPi + 2dmmq7 -> NAD + 1-4-Dihydroxy-2-naphthoate + all-trans-Heptaprenyl diphosphate  (cytosol_0)
   Genes: unknown gene

325. NADH dehydrogenase (menaquinone-8 & 0 protons) (rxn08971_c0), EC 1.6.5.3
   NADH + H+ + Menaquinone 8 -> NAD + Menaquinol 8  (cytosol_0)
   Genes: (kb|g.924.peg.1221) or (kb|g.924.peg.1769)

326. L-Lactate dehydrogenase (menaquinone) (rxn08793_c0), EC 1.1.2.3
   L-Lactate + Menaquinone 8 -> Pyruvate + Menaquinol 8  (cytosol_0)
   Genes: (kb|g.924.peg.2018) or (kb|g.924.peg.346)

327. dihydroorotic acid (menaquinone-8) (rxn08336_c0), EC 1.3.3.1
   S-Dihydroorotate + Menaquinone 8 -> Orotate + Menaquinol 8  (cytosol_0)
   Genes: unknown gene and (kb|g.924.peg.973)

328. cysteine synthase (Thiosulfate) (rxn05733_c0), EC 2.5.1.47, 2.5.1.49
   H2S2O3 + O-Acetyl-L-serine + trdrd -> Acetate + Sulfite + L-Cysteine + trdox  (cytosol_0)
   Genes: kb|g.924.peg.102

329. peptide-methionine:thioredoxin-disulfide S-oxidoreductase (rxn07438_c0), EC 1.8.4.12
   H2O + trdox + Peptide-L-methionine <-> trdrd + Peptide-L-methionine (R)-S-oxide  (cytosol_0)
   Genes: kb|g.924.peg.686

330. hydrogen peroxide reductase (thioredoxin) (rxn09296_c0), EC 1.11.1.-
   H2O2 + trdrd -> 2 H2O + trdox  (cytosol_0)
   Genes: (kb|g.924.peg.1981) or (kb|g.924.peg.542)

331. glycogen synthase (ADPGlc) (rxn08615_c0), EC 2.4.1.21
   ADPglucose + glycogen(n-1) <-> ADP + Glycogen  (cytosol_0)
   Genes: kb|g.924.peg.491

332. cpd00155 phosphorylase (rxn05740_c0)
   Phosphate + H+ + Glycogen <-> Glucose-1-phosphate + glycogen(n-1)  (cytosol_0)
   Genes: kb|g.924.peg.356

333. Acetyl-CoA:carbon-dioxide ligase (ADP-forming) (rxn06673_c0), EC 6.4.1.2
   Acetyl-CoA + Carboxybiotin-carboxyl-carrier protein -> Malonyl-CoA + Holo-[carboxylase]  (cytosol_0)
   Genes: (kb|g.924.peg.874) and (kb|g.924.peg.212)

334. biotin-carboxyl-carrier-protein:carbon-dioxide ligase (ADP-forming) (rxn06672_c0), EC 6.3.4.14
   ATP + H2CO3 + Holo-[carboxylase] <-> ADP + Phosphate + H+ + Carboxybiotin-carboxyl-carrier protein  (cytosol_0)
   Genes: (kb|g.924.peg.566) and (kb|g.924.peg.979) and (kb|g.924.peg.1858) and (kb|g.924.peg.1858)